One subsystem of The Consensus Genome-Scale Metabolic Model of Yeast (kaistsystemsbiology/MEResource), a genome-scale metabolic model of Saccharomyces cerevisiae S288C: 7 reactions and 32 genes.
The model file names no subsystems; reactions are grouped by the subsystem or pathway that their identifiers have in BiGG, VMH, KEGG or MetaCyc, so a group may be only a fragment of its pathway.

1. ATP synthase, EC 3.6.3.14
   ADP [mitochondrion] + 3 H+ [cytoplasm] + phosphate [mitochondrion] → ATP [mitochondrion] + 2 H+ [mitochondrion] + H2O [mitochondrion]
   Genes: (ATP8 [Q0080] and ATP6 [Q0085] and OLI1 [Q0130] and ATP1 [YBL099W] and ATP3 [YBR039W] and ATP16 [YDL004W] and ATP5 [YDR298C] and TIM11 [YDR322C-A] and ATP17 [YDR377W] and ATP2 [YJR121W] and ATP7 [YKL016C] and ATP14 [YLR295C] and ATP18 [YML081C-A] and ATP4 [YPL078C] and ATP15 [YPL271W]) or (ATP8 [Q0080] and ATP6 [Q0085] and OLI1 [Q0130] and ATP1 [YBL099W] and ATP3 [YBR039W] and ATP16 [YDL004W] and ATP5 [YDR298C] and ATP17 [YDR377W] and ATP2 [YJR121W] and ATP7 [YKL016C] and ATP14 [YLR295C] and ATP18 [YML081C-A] and ATP4 [YPL078C] and ATP15 [YPL271W] and ATP20 [YPR020W]) or (ATP8 [Q0080] and ATP6 [Q0085] and OLI1 [Q0130] and ATP1 [YBL099W] and ATP3 [YBR039W] and ATP16 [YDL004W] and ATP5 [YDR298C] and TIM11 [YDR322C-A] and ATP17 [YDR377W] and ATP2 [YJR121W] and ATP7 [YKL016C] and ATP14 [YLR295C] and ATP18 [YML081C-A] and ATP4 [YPL078C] and ATP15 [YPL271W] and ATP12 [YJL180C] and ATP10 [YLR393W] and ATP11 [YNL315C] and ATP19 [YOL077W-A] and VMA9 [YCL005W-A])
   Evidence: PMID 6223276, 10576729
   MetaNetX MNXR96136

2. ferrocytochrome-c:hydrogen-peroxide oxidoreductase, EC 1.11.1.5
   2 ferrocytochrome c + hydrogen peroxide → 2 ferricytochrome c + 2 H2O  (mitochondrion)
   Genes: (CYC7 [YEL039C] and CCP1 [YKR066C]) or (CYC1 [YJR048W] and CCP1 [YKR066C])
   KEGG R00017; MetaNetX MNXR138164

3. fumarate reductase, EC 1.3.1.6
   FADH2 + fumarate ⇌ FAD + H+ + succinate  (mitochondrion)
   Genes: FRD1 [YEL047C]
   Evidence: PMID 22672422, 8946166, 9587404
   KEGG R00408; MetaNetX MNXR99636

4. inorganic diphosphatase, EC 3.6.1.1
   diphosphate + H2O → H+ + 2 phosphate  (mitochondrion)
   Genes: PPA2 [YMR267W]
   Evidence: PMID 1648084
   KEGG R00004; MetaNetX MNXR100808

5. NADH dehydrogenase, cytosolic/mitochondrial, EC 1.6.5.9
   H+ [cytoplasm] + NADH [cytoplasm] + ubiquinone-6 [mitochondrion] → NAD [cytoplasm] + ubiquinol-6 [mitochondrion]
   Genes: NDE2 [YDL085W] or NDE1 [YMR145C]
   Evidence: PMID 9733747
   MetaNetX MNXR101868

6. NADH:ubiquinone oxidoreductase, EC 1.6.5.9
   H+ + NADH + ubiquinone-6 → NAD + ubiquinol-6  (mitochondrion)
   Genes: NDI1 [YML120C]
   MetaNetX MNXR101869

7. thioredoxin reductase (NADPH), EC 1.8.1.9
   NADPH + TRX1 disulphide → NADP(+) + TRX1  (cytoplasm)
   Genes: (TRR1 [YDR353W] and TRX2 [YGR209C]) or (TRR1 [YDR353W] and TRX1 [YLR043C]) or TRR1 [YDR353W]
   KEGG R02016; MetaNetX MNXR104766

Genes: ATP8, ATP6, OLI1, ATP1, ATP3, ATP16, ATP5, TIM11, ATP17, ATP2, ATP7, ATP14, ATP18, ATP4, ATP15, ATP20, ATP12, ATP10, ATP11, ATP19, VMA9, CYC7, CCP1, CYC1, FRD1, PPA2, NDE2, NDE1, NDI1, TRR1, TRX2, TRX1

Subsystem: Oxidative Phosphorylation